# Amino sugar and nucleotide sugar metabolism - Variovorax paradoxus EPS
KEGG pathway vpe00520
Organism: Variovorax paradoxus EPS (Prokaryotes > Bacteria > Betaproteobacteria > Variovorax)
Derived from the reference map by orthology, which does not show that the pathway is active here.
Class: Metabolism > Carbohydrate metabolism

[UDP-MurNAc biosynthesis, Fru-6P => UDP-MurNAc (module M00995, complete in this genome)]
1. D-Fructose 6-phosphate => D-Glucosamine 6-phosphate. L-Glutamine + D-Fructose 6-phosphate <=> L-Glutamate + D-Glucosamine 6-phosphate (R00768, EC 2.6.1.16). Catalysed by glutamine---fructose-6-phosphate transaminase (isomerizing): Varpa_1068.
2. D-Glucosamine 6-phosphate <=> alpha-D-Glucosamine 1-phosphate. alpha-D-Glucosamine 1-phosphate <=> D-Glucosamine 6-phosphate (R02060, EC 5.4.2.10). Catalysed by phosphoglucosamine mutase: Varpa_3301.
3. alpha-D-Glucosamine 1-phosphate => N-Acetyl-alpha-D-glucosamine 1-phosphate. Acetyl-CoA + alpha-D-Glucosamine 1-phosphate <=> CoA + N-Acetyl-alpha-D-glucosamine 1-phosphate (R05332, EC 2.3.1.157). Catalysed by bifunctional UDP-N-acetylglucosamine pyrophosphorylase / glucosamine-1-phosphate N-acetyltransferase: Varpa_1066.
4. N-Acetyl-alpha-D-glucosamine 1-phosphate => UDP-N-acetyl-alpha-D-glucosamine. UTP + N-Acetyl-alpha-D-glucosamine 1-phosphate <=> Diphosphate + UDP-N-acetyl-alpha-D-glucosamine (R00416, EC 2.7.7.23). Catalysed by bifunctional UDP-N-acetylglucosamine pyrophosphorylase / glucosamine-1-phosphate N-acetyltransferase: Varpa_1066.
5. UDP-N-acetyl-alpha-D-glucosamine => UDP-N-acetyl-3-(1-carboxyvinyl)-D-glucosamine. Phosphoenolpyruvate + UDP-N-acetyl-alpha-D-glucosamine <=> UDP-N-acetyl-3-(1-carboxyvinyl)-D-glucosamine + Orthophosphate (R00660, EC 2.5.1.7). Catalysed by UDP-N-acetylglucosamine 1-carboxyvinyltransferase: Varpa_2324, Varpa_1249.
6. UDP-N-acetyl-3-(1-carboxyvinyl)-D-glucosamine => UDP-N-acetylmuramate. UDP-N-acetylmuramate + NAD+ <=> UDP-N-acetyl-3-(1-carboxyvinyl)-D-glucosamine + NADH + H+ (R03191, EC 1.3.1.98). Catalysed by UDP-N-acetylmuramate dehydrogenase: Varpa_4362. Alternatively: UDP-N-acetylmuramate + NADP+ <=> UDP-N-acetyl-3-(1-carboxyvinyl)-D-glucosamine + NADPH + H+ (R03192, EC 1.3.1.98). Catalysed by UDP-N-acetylmuramate dehydrogenase: Varpa_4362.

[UDP-MurNAc biosynthesis, anhMurNAc => UDP-MurNAc (module M00996, complete in this genome)]
1. 1,6-Anhydro-N-acetyl-beta-muramate => N-Acetylmuramic acid 6-phosphate. ATP + 1,6-Anhydro-N-acetyl-beta-muramate + H2O <=> ADP + N-Acetylmuramic acid 6-phosphate (R12755, EC 2.7.1.170). Catalysed by anhydro-N-acetylmuramic acid kinase: Varpa_5302.
2. N-Acetylmuramic acid 6-phosphate => N-Acetylmuramate. N-Acetylmuramic acid 6-phosphate + H2O <=> N-Acetylmuramate + Orthophosphate (R11785, EC 3.1.3.105). Catalysed by N-acetyl-D-muramate 6-phosphate phosphatase: Varpa_1785.
3. N-Acetylmuramate => N-Acetylmuramic acid alpha-1-phosphate. N-Acetylmuramate + ATP <=> N-Acetylmuramic acid alpha-1-phosphate + ADP (R11024, EC 2.7.1.221). Catalysed by N-acetylmuramate 1-kinase: Varpa_5997.
4. N-Acetylmuramic acid alpha-1-phosphate => UDP-N-acetylmuramate. N-Acetylmuramic acid alpha-1-phosphate + UTP <=> UDP-N-acetylmuramate + Diphosphate (R11025, EC 2.7.7.99). Catalysed by N-acetyl-alpha-D-muramate 1-phosphate uridylyltransferase: Varpa_5976.

[UDP-Glc biosynthesis, Glc => UDP-Glc (module M00549, complete in this genome)]
1. alpha-D-Glucose => alpha-D-Glucose 6-phosphate. ATP + alpha-D-Glucose <=> ADP + alpha-D-Glucose 6-phosphate (R01786, EC 2.7.1.2). Catalysed by glucokinase: Varpa_1046.
2. alpha-D-Glucose 6-phosphate <=> D-Glucose 1-phosphate. D-Glucose 1-phosphate <=> alpha-D-Glucose 6-phosphate (R00959, EC 5.4.2.2). Catalysed by phosphoglucomutase: Varpa_3215.
3. D-Glucose 1-phosphate <=> UDP-glucose. UTP + D-Glucose 1-phosphate <=> Diphosphate + UDP-glucose (R00289, EC 2.7.7.9). Catalysed by UTP--glucose-1-phosphate uridylyltransferase: Varpa_1400.

[GDP-Man biosynthesis, Fru-6P => GDP-Man (module M01000, complete in this genome)]
1. D-Fructose 6-phosphate <=> D-Mannose 6-phosphate. D-Mannose 6-phosphate <=> D-Fructose 6-phosphate (R00772, EC 5.3.1.8). Catalysed by mannose-1-phosphate guanylyltransferase / mannose-6-phosphate isomerase: Varpa_2870.
2. D-Mannose 6-phosphate <=> D-Mannose 1-phosphate (R01818, EC 5.4.2.8). Catalysed by phosphomannomutase: Varpa_4301.
3. D-Mannose 1-phosphate <=> GDP-mannose. GTP + D-Mannose 1-phosphate <=> Diphosphate + GDP-mannose (R00885, EC 2.7.7.13). Catalysed by mannose-1-phosphate guanylyltransferase / mannose-6-phosphate isomerase: Varpa_2870.

[UDP-Galf biosynthesis, UDP-Glc => UDP-Galf (module M01004, complete in this genome)]
1. UDP-glucose <=> UDP-alpha-D-galactose (R00291, EC 5.1.3.2). Catalysed by UDP-glucose 4-epimerase: Varpa_0779, Varpa_4681, Varpa_4062, Varpa_2874, Varpa_1355, Varpa_3043.
2. UDP-alpha-D-galactose <=> UDP-alpha-D-galactofuranose (R00505, EC 5.4.99.9). Catalysed by UDP-galactopyranose mutase: Varpa_3042.

[UDP-Xyl/L-Ara biosynthesis, UDP-Glc => UDP-Xyl => UDP-L-Ala (module M00997, partly present)]
1. UDP-glucose => UDP-glucuronate. UDP-glucose + H2O + 2 NAD+ <=> UDP-glucuronate + 2 NADH + 2 H+ (R00286, EC 1.1.1.22). Catalysed by UDPglucose 6-dehydrogenase: Varpa_5657, Varpa_3050.
2. UDP-glucuronate => UDP-D-xylose. UDP-glucuronate <=> UDP-D-xylose + CO2 (R01384, EC 4.1.1.35). Catalysed by UDP-glucuronate decarboxylase: Varpa_3051.
3. UDP-D-xylose <=> UDP-L-arabinose. Reaction R01473. No gene is listed for this step.

[Further reactions]
- N-Acetyl-D-glucosamine => N-Acetyl-alpha-D-glucosamine 1-phosphate. N-Acetyl-D-glucosamine + ATP <=> N-Acetyl-alpha-D-glucosamine 1-phosphate + ADP (R08968, EC 2.7.1.162, 2.7.1.-). Catalysed by N-acetylmuramate 1-kinase: Varpa_5997.
- Chitobiose => N-Acetyl-D-glucosamine. Chitobiose + H2O <=> 2 N-Acetyl-D-glucosamine (R00022, EC 3.2.1.52). Catalysed by beta-N-acetylhexosaminidase: Varpa_0025, Varpa_1548.
- alpha-D-Glucose 6-phosphate <=> beta-D-Fructose 6-phosphate (R02740, EC 5.3.1.9). Catalysed by glucose-6-phosphate isomerase: Varpa_1187.
- alpha-D-Glucose 6-phosphate <=> D-Fructose 6-phosphate (R13199, EC 5.3.1.9). Catalysed by glucose-6-phosphate isomerase: Varpa_1187.
- D-Glucose 1-phosphate <=> ADP-glucose. ATP + D-Glucose 1-phosphate <=> Diphosphate + ADP-glucose (R00948, EC 2.7.7.27). Catalysed by glucose-1-phosphate adenylyltransferase: Varpa_0440.
- UDP-L-arabinose <=> UDP-L-arabinofuranose (R09009, EC 5.4.99.9). Catalysed by UDP-galactopyranose mutase: Varpa_3042.
- D-Mannose => D-Mannose 6-phosphate. Protein N(pi)-phospho-L-histidine + D-Mannose <=> Protein histidine + D-Mannose 6-phosphate (R02630, EC 2.7.1.191). Catalysed by mannose PTS system EIIA component: Varpa_5576.
- GDP-L-fucose <=> GDP-4-dehydro-6-deoxy-D-mannose. GDP-L-fucose + NADP+ <=> GDP-4-dehydro-6-deoxy-D-mannose + NADPH + H+ (R05692, EC 1.1.1.271). Catalysed by GDP-L-fucose synthase: Varpa_2881.
- D-Fructose => D-Fructose 6-phosphate. ATP + D-Fructose <=> ADP + D-Fructose 6-phosphate (R00760, EC 2.7.1.4). Catalysed by fructokinase: Varpa_1198.

[Other genes on the map]
- Varpa_4688: oxidoreductase domain protein [K13016; EC 1.1.1.335]
- Varpa_4686: DegT/DnrJ/EryC1/StrS aminotransferase [K13017; EC 2.6.1.98]
- Varpa_4687: transferase hexapeptide repeat containing protein [K13018; EC 2.3.1.201]
- Varpa_4689: nucleotide sugar dehydrogenase [K02474; EC 1.1.1.136, 1.1.1.-]
- Varpa_2869: GDP-mannose 4,6-dehydratase [K01711; EC 4.2.1.47]
- Varpa_0776: NAD-dependent epimerase/dehydratase [K15856; EC 1.1.1.281]
- Varpa_1394: oxidoreductase FAD/NAD(P)-binding domain protein [K00523; EC 1.17.1.1]
- Varpa_3055: NAD-dependent epimerase/dehydratase [K12454; EC 5.1.3.10]

[Compounds on the reference map, across all species]
UDP-glucose; D-Glucose; UDP-N-acetyl-alpha-D-glucosamine; UDP-alpha-D-galactose; D-Fructose 6-phosphate; D-Fructose; GDP-mannose; D-Glucose 1-phosphate; CMP-N-acetylneuraminate; N-Acetyl-D-glucosamine; D-Mannose; UDP-glucuronate; D-Xylose; UDP-D-xylose; D-Glucuronate; UDP-N-acetyl-D-galactosamine; D-Arabinose; L-Arabinose; alpha-D-Glucose; N-Acetylneuraminate; D-Mannose 6-phosphate; GDP-L-fucose; D-Glucosamine; D-Galacturonate; D-Glucosamine 6-phosphate; N-Acetyl-D-glucosamine 6-phosphate; GDP-glucose; alpha-D-Galactose 1-phosphate; Chitin; ADP-glucose; CDP-glucose; UDP-D-galacturonate; D-Mannose 1-phosphate; N-Acetyl-D-mannosamine; alpha-D-Glucose 6-phosphate; Pectin; Chitosan; UDP-L-arabinose; GDP-D-mannuronate; alpha-D-Galactose; Ferricytochrome b5; Ferrocytochrome b5; L-Fucose; UDP-N-acetylmuramate; N-Acetyl-D-galactosamine; UDP-N-acetyl-D-mannosamine; CDP-4-dehydro-6-deoxy-D-glucose; GDP-4-dehydro-6-deoxy-D-mannose; UDP-apiose; Chitobiose; CDP-abequose; UDP-L-rhamnose; GDP-L-galactose; 1,4-beta-D-Xylan; Arabinan; N-Acetylmuramate; GDP-6-deoxy-D-talose; L-Fucose 1-phosphate; GDP-6-deoxy-D-mannose; N-Glycoloyl-neuraminate; CDP-3,6-dideoxy-D-glucose; CDP-3,6-dideoxy-D-mannose; CMP-N-glycoloylneuraminate; UDP-alpha-D-galactofuranose; beta-L-Arabinose 1-phosphate; 1-Phospho-alpha-D-galacturonate; UDP-4-dehydro-6-deoxy-D-glucose; N-Acetyl-D-mannosamine 6-phosphate; CDP-4-dehydro-3,6-dideoxy-D-glucose; N-Acetyl-alpha-D-glucosamine 1-phosphate; UDP-N-acetyl-2-amino-2-deoxy-D-glucuronate; UDP-2-acetamido-4-dehydro-2,6-dideoxyglucose; UDP-2-acetamido-4-amino-2,4,6-trideoxy-alpha-D-glucose; UDP-N-acetyl-3-(1-carboxyvinyl)-D-glucosamine; D-Glucuronate 1-phosphate; D-Glucosaminide; alpha-D-Glucosamine 1-phosphate; UDP-N-acetyl-D-mannosaminouronate; N-Acetylneuraminate 9-phosphate; D-Galactosamine 6-phosphate; UDP-6-sulfoquinovose; UDP-N-acetyl-D-galactosaminuronic acid; GDP-L-gulose; UDP-L-Ara4N; UDP-L-Ara4FN; UDP-L-Ara4O; Undecaprenyl phosphate alpha-L-Ara4FN; Undecaprenyl phosphate alpha-L-Ara4N; alpha-D-Arabinopyranose 1-phosphate; N-Acetylmuramic acid 6-phosphate; GDP-D-arabinopyranose; CDP-4-dehydro-3,6-dideoxy-D-glucose epimer; CDP-ascarylose; UDP-4-keto-rhamnose; N-Acetyl-alpha-D-galactosamine 1-phosphate; UDP-L-arabinofuranose; UDP-2,3-diacetamido-2,3-dideoxy-alpha-D-glucuronate; UDP-2,3-diacetamido-2,3-dideoxy-alpha-D-mannuronate; 1,6-Anhydro-N-acetyl-beta-muramate; UDP-2-acetamido-2,6-dideoxy-beta-L-arabino-hexos-4-ulose; UDP-4-amino-4,6-dideoxy-N-acetyl-beta-L-altrosamine; UDP-2,4-bis(acetamido)-2,4,6-trideoxy-beta-L-altropyranose; 2,4-Bis(acetamido)-2,4,6-trideoxy-beta-L-altropyranose; Pseudaminic acid; CMP-pseudaminic acid; UDP-N,N'-diacetylbacillosamine; UDP-2-acetamido-3-amino-2,3-dideoxy-alpha-D-glucuronate; UDP-2-acetamido-2-deoxy-alpha-D-ribo-hex-3-uluronate; N,N'-Diacetyllegionaminate; CMP-N,N'-diacetyllegionaminate; 2,4-Diacetamido-2,4,6-trideoxy-D-mannopyranose; GDP-4-amino-4,6-dideoxy-alpha-D-mannose; GDP-4-acetamido-4,6-dideoxy-alpha-D-mannose; 3-Deoxy-D-glycero-D-galacto-non-2-ulopyranosonate; N-Acetylmuramic acid alpha-1-phosphate; 3-Deoxy-D-glycero-D-galacto-non-2-ulopyranosonate 9-phosphate; CMP-3-deoxy-D-glycero-D-galacto-non-2-ulopyranosonate; alpha-D-Galactosamine 1-phosphate

[Modules complete in this genome]
- UDP-Glc biosynthesis, Glc => UDP-Glc (M00549)
- UDP-GlcNAc biosynthesis, prokaryotes, Fru-6P => UDP-GlcNAc (M00909)
- UDP-MurNAc biosynthesis, Fru-6P => UDP-MurNAc (M00995)
- UDP-MurNAc biosynthesis, anhMurNAc => UDP-MurNAc (M00996)
- UDP-Galf biosynthesis, UDP-Glc => UDP-Galf (M01004)
- GDP-Man biosynthesis, Fru-6P => GDP-Man (M01000)

[Related pathways]
- Glycolysis / Gluconeogenesis; Pentose and glucuronate interconversions; Fructose and mannose metabolism; Galactose metabolism; Ascorbate and aldarate metabolism; Starch and sucrose metabolism; Polyketide sugar unit biosynthesis; Acarbose and validamycin biosynthesis; Lipopolysaccharide biosynthesis; Peptidoglycan biosynthesis
